De Novo Triacylglycerol Biosynthesis TG(21:0/i-17:0/22:0) (PW143533)

Organism: Mus musculus
Category: Metabolic
Propagated by homology from PW036720

Summary
A triglyceride (TG, triacylglycerol, TAG, or triacylglyceride) is an ester derived from glycerol and three fatty acids. Triglycerides are the main constituents of body fat in humans and other animals, as well as vegetable fat. They are also present in the blood to enable the bidirectional transference of adipose fat and blood glucose from the liver, and are a major component of human skin oils. (Wikipedia) De novo biosynthesis of triglycerides is also known as the phosphatidic acid pathway, and it is mainly associated with the liver and adipose tissue. All membrane-localized enzymes are coloured dark green in the image. First, dihydroxyacetone phosphate (or glycerone phosphate) from glycolysis is used by the cytosolic enzyme glycerol-3-phosphate dehydrogenase [NAD(+)] to synthesize sn-glycerol 3-phosphate. Second, the mitochondrial outer membrane enzyme glycerol-3-phosphate acyltransferase esterifies an acyl-group to the sn-1 position of sn-glycerol 3-phosphate to form 1-acyl-sn-glycerol 3-phosphate (lysophosphatidic acid or LPA). The next three steps are localized to the endoplasmic reticulum membrane. The enzyme 1-acyl-sn-glycerol-3-phosphate acyltransferase converts LPA into phosphatidic acid (1,2-diacyl-sn-glycerol 3-phosphate) by esterifying an acyl-group to the sn-2 position of the glycerol backbone. Next, magnesium-dependent phosphatidate phosphatase catalyzes the conversion of phosphatidic acid into diacylglycerol. Last, the enzyme diacylglycerol O-acyltransferase synthesizes triacylglycerol from diacylglycerol and a fatty acyl-CoA.

Proteins
Glycerol-3-phosphate dehydrogenase [NAD(+)], cytoplasmic (Gpd1, P13707); Glycerol-3-phosphate dehydrogenase [NAD(+)], cytoplasmic (Gpd1, Q5DTS5); Glycerol-3-phosphate acyltransferase; 1-acyl-sn-glycerol-3-phosphate acyltransferase

Genes in the diagram
Gpam, Agpat1, Lpin1, Dgat1

Metabolites
Coenzyme A; DG(21:0/i-17:0/0:0); Dihydroxyacetone phosphate; Docosanoyl-CoA; Glycerol 3-phosphate; Heneicosanoyl-CoA; Hydrogen Ion; Isoheptadecanoyl-CoA; LysoPA(21:0/0:0); NAD; NADH; PA(21:0/i-17:0); Phosphate; TG(21:0/i-17:0/22:0); Water

Reactions among these elements
1. Dihydroxyacetone phosphate + NADH => Glycerol 3-phosphate + NAD; enzyme: Glycerol-3-phosphate dehydrogenase [NAD(+)], cytoplasmic (Gpd1)
2. Heneicosanoyl-CoA + Glycerol 3-phosphate => Coenzyme A + LysoPA(21:0/0:0); enzyme: Glycerol-3-phosphate acyltransferase (Gpam)
3. LysoPA(21:0/0:0) + Isoheptadecanoyl-CoA => Coenzyme A + PA(21:0/i-17:0); enzyme: 1-Acyl-sn-glycerol-3-phosphate acyltransferase (Agpat2)
4. PA(21:0/i-17:0) + Water => DG(21:0/i-17:0/0:0) + Phosphate; enzyme: Phosphatidate phosphatase (Lpin1)
5. DG(21:0/i-17:0/0:0) + Docosanoyl-CoA => TG(21:0/i-17:0/22:0) + Coenzyme A; enzyme: Diacylglycerol O-acyltransferase